Path2Models BMID000000142723: Carbon fixation pathways in prokaryotes
Organism: Candidatus Carsonella ruddii HT isolate Thao2000
4 reactions and 4 genes.
The model assigns no subsystems; reactions are grouped by the KEGG pathway of their KEGG reaction, so a group may be only a fragment of its pathway. Arrows are two-way because the pipeline did not curate directions.

- ADP + phosphate + succinyl-CoA(5-) ⇌ CoA + succinate(2-) + ATP in the intracellular. Succinate:CoA ligase (ADP-forming) (EC 6.2.1.4, 6.2.1.5), encoded by A355_0118 or A355_0119. KEGG R00405.
- succinyl-CoA(5-) + (S)-malate ⇌ (S)-malyl-CoA + succinate(2-) in the intracellular. succinyl-CoA:malate CoA-transferase (EC 2.8.3.-), encoded by A355_0118 or A355_0119. KEGG R00406.
- H(+) + CO(2) + reduced ferredoxin + acetyl-CoA(4-) ⇌ CoA + oxidized ferredoxin + pyruvate in the intracellular. pyruvate:ferredoxin 2-oxidoreductase (CoA-acetylating) (EC 1.2.7.-, 1.2.7.1), encoded by A355_0123. KEGG R01196.
- H(+) + NADH(2-) + (6R)-5,10-methylenetetrahydrofolate ⇌ 5-methyltetrahydrofolate(2-) + NAD(+) in the intracellular. 5-methyltetrahydrofolate:NAD+ oxidoreductase (EC 1.5.1.20), encoded by A355_015. KEGG R07168.